Path2Models BMID000000141189: Folate biosynthesis
Organism: Chlamydia trachomatis serovar B (strain Jali20/OT)
13 reactions and 6 genes.
The model assigns no subsystems; reactions are grouped by the KEGG pathway of their KEGG reaction, so a group may be only a fragment of its pathway. Arrows are two-way because the pipeline did not curate directions.

1. dihydrofolate:NAD+ oxidoreductase (MNXR14999_i), EC 1.5.1.3
   H(+) + NADH(2-) + folate ⇌ dihydrofolate(2-) + NAD(+)  (intracellular)
   Genes: JALI_6161

2. 5,6,7,8-tetrahydrofolate:NAD+ oxidoreductase (MNXR14705_i), EC 1.5.1.3
   H(+) + NADH(2-) + dihydrofolate(2-) ⇌ (6S)-5,6,7,8-tetrahydrofolate + NAD(+)  (intracellular)
   Genes: JALI_6161

3. 5,6,7,8-tetrahydrofolate:NAD+ oxidoreductase (MNXR14706_i), EC 1.5.1.3
   2 H(+) + 2 NADH(2-) + folate ⇌ (6S)-5,6,7,8-tetrahydrofolate + 2 NAD(+)  (intracellular)
   Genes: JALI_6161

4. 5,6,7,8-tetrahydrofolate:NADP+ oxidoreductase (MNXR1561_i), EC 1.5.1.3
   H(+) + dihydrofolate(2-) + NADPH ⇌ NADP(+) + (6S)-5,6,7,8-tetrahydrofolate  (intracellular)
   Genes: JALI_6161 or MetaCyc_GJU4_645_MONOMER

5. dihydrofolate:NADP+ oxidoreductase (MNXR2269_i), EC 1.5.1.3
   H(+) + NADPH + folate ⇌ dihydrofolate(2-) + NADP(+)  (intracellular)
   Genes: JALI_6161

6. 7,8-dihydropteroate:L-glutamate ligase (ADP-forming) (MNXR32670_i), EC 6.3.2.12, 6.3.2.17
   H(+) + dihydrofolate(2-) + ADP + phosphate ⇌ ATP + L-glutamate + 7,8-dihydropteroate  (intracellular)

7. 2-amino-4-hydroxy-6-hydroxymethyl-7,8-dihydropteridine-diphosphate:4-aminobenzoate 2-amino-4-hydroxydihydropteridine-6-methenyltransferase (MNXR55231_i), EC 2.5.1.15
   2-Amino-4-hydroxy-6-hydroxymethyl-7,8-dihydropteridine diphosphate + 4-aminobenzoate ⇌ diphosphate(3-) + 7,8-dihydropteroate  (intracellular)
   Genes: JALI_6171

8. 2-amino-4-hydroxy-6-hydroxymethyl-7,8-dihydropteridine:4-aminobenzoate 2-amino-4-hydroxydihydropteridine-6-methenyltransferase (MNXR1587_i), EC 2.5.1.15
   H2O + 7,8-dihydropteroate ⇌ 4-aminobenzoate + 2-amino-6-(hydroxymethyl)-7,8-dihydropteridin-4-ol  (intracellular)
   Genes: JALI_6171

9. ATP:2-amino-4-hydroxy-6-hydroxymethyl-7,8-dihydropteridine 6'-pyrophosphotransferase (MNXR55638_i), EC 2.7.6.3
   H(+) + 2-Amino-4-hydroxy-6-hydroxymethyl-7,8-dihydropteridine diphosphate + AMP ⇌ ATP + 2-amino-6-(hydroxymethyl)-7,8-dihydropteridin-4-ol  (intracellular)
   Genes: JALI_6171 or MetaCyc_GJU4_646_MONOMER

10. 2-amino-4-hydroxy-6-(D-erythro-1,2,3-trihydroxypropyl)-7,8-dihydropteridine glycolaldehyde-lyase (MNXR1567_i), EC 4.1.2.25
   7,8-dihydroneopterin ⇌ glycolaldehyde + 2-amino-6-(hydroxymethyl)-7,8-dihydropteridin-4-ol  (intracellular)
   Genes: JALI_6181 or MetaCyc_GJU4_647_MONOMER

11. R04638 (MNXR1717_i), EC 3.6.1.-, 3.6.1.n4
   H2O + 7,8-dihydroneopterin 3'-triphosphate(4-) ⇌ H(+) + diphosphate(3-) + 7,8-dihydroneopterin 3'-phosphate(2-)  (intracellular)

12. R04621 (MNXR1716_i), EC 3.6.1.-
   phosphate + 7,8-dihydroneopterin ⇌ 7,8-dihydroneopterin 3'-phosphate(2-) + H2O  (intracellular)

13. 5,6,7,8-tetrahydrofolate:NADP+ oxidoreductase (MNXR14707_i), EC 1.5.1.3
   2 H(+) + 2 NADPH + folate ⇌ 2 NADP(+) + (6S)-5,6,7,8-tetrahydrofolate  (intracellular)
   Genes: JALI_6161